SGB_006 (petemeng/metagenomics-best-practices): L-isoleucine biosynthesis IV
Organism: an organism or community that the file does not name
18 reactions and 12 genes.

1. Propanoate:CoA ligase (AMP-forming) (rxn00674_c0), EC 6.2.1.17
   ATP + CoA + Propionate -> PPi + H+ + AMP + Propionyl-CoA  (cytosol)
   Genes: SGB_006__k141_45907_3 or SGB_006__k141_55120_1

2. L-Leucine:2-oxoglutarate aminotransferase (rxn00806_c0), EC 2.6.1.6, 2.6.1.42
   2-Oxoglutarate + L-Leucine <-> L-Glutamate + 4MOP  (cytosol)
   Genes: SGB_006__k141_12760_2 or SGB_006__k141_36432_2 or SGB_006__k141_54292_2

3. L-Valine:2-oxoglutarate aminotransferase (rxn00903_c0), EC 2.6.1.6, 2.6.1.42
   2-Oxoglutarate + L-Valine <-> L-Glutamate + 3-Methyl-2-oxobutanoate  (cytosol)
   Genes: SGB_006__k141_12760_2 or SGB_006__k141_36432_2 or SGB_006__k141_54292_2

4. L-Isoleucine:2-oxoglutarate aminotransferase (rxn01575_c0), EC 2.6.1.6, 2.6.1.42
   2-Oxoglutarate + L-Isoleucine <-> L-Glutamate + 3MOP  (cytosol)
   Genes: SGB_006__k141_12760_2 or SGB_006__k141_36432_2 or SGB_006__k141_54292_2

5. 2,3-Dihydroxy-3-methylbutanoate hydro-lyase (rxn00898_c0), EC 4.2.1.9
   2,3-Dihydroxy-isovalerate -> H2O + 3-Methyl-2-oxobutanoate  (cytosol)
   Genes: SGB_006__k141_38679_1 or SGB_006__k141_46471_1

6. ATP:propanoate adenylyltransferase (rxn00986_c0), EC 6.2.1.17
   ATP + Propionate -> PPi + Propionyladenylate  (cytosol)
   Genes: SGB_006__k141_45907_3 or SGB_006__k141_55120_1

7. Propionyladenylate:CoA propionyltransferase (rxn00675_c0), EC 6.2.1.17
   CoA + Propionyladenylate -> H+ + AMP + Propionyl-CoA  (cytosol)
   Genes: SGB_006__k141_45907_3 or SGB_006__k141_55120_1

8. (R)-2,3-Dihydroxy-3-methylbutanoate hydro-lyase (rxn15467_c0), EC 4.2.1.9
   (2R)-2,3-dihydroxy-3-methylbutanoate -> H2O + 3-Methyl-2-oxobutanoate  (cytosol)
   Genes: SGB_006__k141_38679_1 or SGB_006__k141_46471_1

9. pyruvate:pyruvate acetaldehydetransferase (decarboxylating) (rxn00003_c0), EC 2.2.1.6
   H+ + 2 Pyruvate -> CO2 + ALCTT  (cytosol)
   Genes: SGB_006__k141_16279_8 and (SGB_006__k141_17799_2 or SGB_006__k141_53500_1)

10. 2-Acetolactate pyruvate-lyase (carboxylating) (rxn02185_c0), EC 2.2.1.6
   ALCTT + TPP <-> Pyruvate + 2-Hydroxyethyl-ThPP  (cytosol)
   Genes: SGB_006__k141_16279_8 and (SGB_006__k141_17799_2 or SGB_006__k141_53500_1)

11. pyruvate:thiamin diphosphate acetaldehydetransferase (decarboxylating) (rxn00011_c0), EC 1.2.4.1
   H+ + Pyruvate + TPP -> CO2 + 2-Hydroxyethyl-ThPP  (cytosol)
   Genes: (SGB_006__k141_16279_8 or SGB_006__k141_52449_2) and (SGB_006__k141_17799_2 or SGB_006__k141_53500_1)

12. (S)-2-Aceto-2-hydroxybutanoate pyruvate-lyase (carboxylating) (rxn03194_c0), EC 2.2.1.6
   2-Hydroxyethyl-ThPP + 2-Oxobutyrate <-> TPP + 2-Aceto-2-hydroxybutanoate  (cytosol)
   Genes: SGB_006__k141_16279_8 and (SGB_006__k141_17799_2 or SGB_006__k141_53500_1)

13. (S)-2-Acetolactate pyruvate-lyase (carboxylating) (rxn15491_c0), EC 2.2.1.6
   TPP + (2S)-2-hydroxy-2-methyl-3-oxobutanoate <-> Pyruvate + 2-Hydroxyethyl-ThPP  (cytosol)
   Genes: SGB_006__k141_16279_8 and (SGB_006__k141_17799_2 or SGB_006__k141_53500_1)

14. pyruvate:2-oxobutanoate acetaldehydetransferase (decarboxylating) (rxn08043_c0), EC 2.2.1.6
   H+ + Pyruvate + 2-Oxobutyrate -> CO2 + 2-Aceto-2-hydroxybutanoate  (cytosol)
   Genes: SGB_006__k141_16279_8 and (SGB_006__k141_17799_2 or SGB_006__k141_53500_1)

15. ketol-acid reductoisomerase (2-Acetolactate) (rxn08764_c0), EC 1.1.1.86
   H+ + NADPH + 2-Aceto-2-hydroxybutanoate <-> NADP + 2,3-Dihydroxy-3-methylvalerate  (cytosol)
   Genes: SGB_006__k141_41887_1

16. (R)-2,3-Dihydroxy-3-methylpentanoate hydro-lyase (rxn03437_c0), EC 4.2.1.9
   2,3-Dihydroxy-3-methylvalerate -> H2O + 3MOP  (cytosol)
   Genes: SGB_006__k141_38679_1 or SGB_006__k141_46471_1

17. dihydroxy-acid dehydratase (2,3-dihydroxy-3-methylpentanoate) (rxn09889_c0), EC 4.2.1.9
   2,3-Dihydroxy-3-methylvalerate -> H2O + (R)-2-Oxo-3-methylpentanoate  (cytosol)
   Genes: SGB_006__k141_38679_1 or SGB_006__k141_46471_1

18. pyruvate:pyruvate acetaldehydetransferase (decarboxylating) (rxn15021_c0), EC 2.2.1.6
   H+ + 2 Pyruvate -> CO2 + (2S)-2-hydroxy-2-methyl-3-oxobutanoate  (cytosol)
   Genes: SGB_006__k141_16279_8 and (SGB_006__k141_17799_2 or SGB_006__k141_53500_1)

Genes: SGB_006__k141_16279_8, SGB_006__k141_17799_2, SGB_006__k141_53500_1, SGB_006__k141_52449_2, SGB_006__k141_45907_3, SGB_006__k141_55120_1, SGB_006__k141_12760_2, SGB_006__k141_36432_2, SGB_006__k141_54292_2, SGB_006__k141_38679_1, SGB_006__k141_46471_1, SGB_006__k141_41887_1